Reactions with no subsystem in Desulfocapsa sulfexigens DSM 10523 (part 1 of 2)
Subsystem of KBase model GCF_000341395.1, a genome-scale metabolic model of Desulfocapsa sulfexigens DSM 10523. It holds 213 reactions and 175 genes.

1. FACOAL160(ISO), EC 6.2.1.3
   ATP + CoA + fa6 → PPi + AMP + fa6coa  (cytosol)
   Genes: UWK_RS09150 and UWK_RS05255

2. isohexadecanoyl-1-acylglycerol-3-phosphate O-acyltransferase, EC 2.3.1.51
   fa6coa + 1-isohexadecanoyl-sn-glycerol 3-phosphate → CoA + H+ + 1,2-diisohexadecanoyl-sn-glycerol 3-phosphate  (cytosol)
   Genes: UWK_RS00615 and UWK_RS03725

3. isohexadecanoyl-phosphatidate cytidylyltransferase, EC 2.7.7.41
   CTP + 1,2-diisohexadecanoyl-sn-glycerol 3-phosphate ⇌ PPi + H+ + CDP-1,2-diisohexadecanoylglycerol  (cytosol)
   Genes: UWK_RS18220 and UWK_RS18540

4. isohexadecanoyl-CDPdiacylglycerol-serine O-phosphatidyltransferase, EC 2.7.8.8
   L-Serine + CDP-1,2-diisohexadecanoylglycerol → CMP + 2 H+ + Diisohexadecanoylphosphatidylserine  (cytosol)
   Genes: UWK_RS12840 and UWK_RS13690

5. isohexadecanoyl-phosphatidylserine decarboxylase, EC 4.1.1.65
   2 H+ + Diisohexadecanoylphosphatidylserine ⇌ CO2 + Diisohexadecanoylphosphatidylethanolamine  (cytosol)
   Genes: UWK_RS12845

6. isohexadecanoyl-CDPdiacylglycerol:sn-glycerol-3-phosphate 3-phosphatidyltransferase, EC 2.7.8.5
   Glycerol-3-phosphate + CDP-1,2-diisohexadecanoylglycerol ⇌ CMP + Diisohexadecanoylphosphatidylglycerophosphate  (cytosol)
   Genes: UWK_RS04410 and UWK_RS03405

7. isohexadecanoyl-Phosphatidylglycerophosphate phosphohydrolase, EC 3.1.3.27
   H2O + Diisohexadecanoylphosphatidylglycerophosphate → Phosphate + H+ + Diisohexadecanoylphosphatidylglycerol  (cytosol)
   Genes: UWK_RS04170

8. isohexadecanoyl-cardiolipin synthase
   2 Diisohexadecanoylphosphatidylglycerol ⇌ Glycerol + Isohexadecanoylcardiolipin (B. subtilis)  (cytosol)
   Genes: UWK_RS13215 and UWK_RS04845

9. stearoyl-cardiolipin synthase
   2 Phosphatidylglycerol dioctadecanoyl ⇌ Glycerol + Stearoylcardiolipin (B. subtilis)  (cytosol)
   Genes: UWK_RS13215 and UWK_RS04845

10. isoheptadecanoyl-cardiolipin synthase
   2 Diisoheptadecanoylphosphatidylglycerol ⇌ Glycerol + Isoheptadecanoylcardiolipin (B. subtilis)  (cytosol)
   Genes: UWK_RS13215 and UWK_RS04845

11. anteisoheptadecanoyl-cardiolipin synthase
   2 Dianteisoheptadecanoylphosphatidylglycerol ⇌ Glycerol + Anteisoheptadecanoylcardiolipin (B. subtilis)  (cytosol)
   Genes: UWK_RS13215 and UWK_RS04845

12. myristoyl-cardiolipin synthase
   2 Phosphatidylglycerol ditetradecanoyl ⇌ Glycerol + Myristoylcardiolipin (B. subtilis)  (cytosol)
   Genes: UWK_RS13215 and UWK_RS04845

13. isopentadecanoyl-cardiolipin synthase
   2 Diisopentadecanoylphosphatidylglycerol ⇌ Glycerol + Isopentadecanoylcardiolipin (B. subtilis)  (cytosol)
   Genes: UWK_RS13215 and UWK_RS04845

14. palmitoyl-cardiolipin synthase
   2 Phosphatidylglycerol dihexadecanoyl ⇌ Glycerol + Palmitoylcardiolipin (B. subtilis)  (cytosol)
   Genes: UWK_RS13215 and UWK_RS04845

15. isotetradecanoyl-cardiolipin synthase
   2 Diisotetradecanoylphosphatidylglycerol ⇌ Glycerol + Isotetradecanoylcardiolipin (B. subtilis)  (cytosol)
   Genes: UWK_RS13215 and UWK_RS04845

16. anteisopentadecanoyl-cardiolipin synthase
   2 Dianteisopentadecanoylphosphatidylglycerol ⇌ Glycerol + Anteisopentadecanoylcardiolipin (B. subtilis)  (cytosol)
   Genes: UWK_RS13215 and UWK_RS04845

17. GramNegativeBiomass auto biomass
   35.5403 H2O + 40.1102 ATP + 0.00309647 NAD + 0.00309647 NADP + 0.00309647 CoA + 0.00309647 FAD + 0.00309647 Pyridoxal phosphate + 0.00309647 S-Adenosyl-L-methionine + 0.219088 L-Glutamate + 0.00309647 Heme + 0.00309647 Mn2+ + 0.50987 Glycine + 0.00309647 Zn2+ + 0.427934 L-Alanine + 0.135407 GTP + 0.285438 L-Lysine + 0.200831 L-Aspartate + 0.00309647 GSH + 0.00309647 Sulfate + 0.246697 L-Arginine + 0.0841036 CTP + 0.219088 L-Glutamine + 0.179456 L-Serine + 0.00309647 TPP + 0.00309647 Cu2+ + 0.127801 L-Methionine + 0.0908319 UTP + 0.00309647 Ca2+ + 0.0472019 L-Tryptophan + 0.154519 L-Phenylalanine + 0.120677 L-Tyrosine + 0.0761465 L-Cysteine + 0.00309647 Tetrahydrofolate + 0.00309647 Cl- + 0.375389 L-Leucine + 0.0174954 dATP + 0.00309647 Putrescine + 0.0792636 L-Histidine + 0.184355 L-Proline + 0.200831 L-Asparagine + 0.00309647 Co2+ + 0.352233 L-Valine + 0.211073 L-Threonine + 0.00309647 Calomide + 0.00309647 10-Formyltetrahydrofolate + 0.00309647 K+ + 0.00309647 Riboflavin + 0.0145475 dGTP + 0.00309647 Mg + 0.00309647 Spermidine + 0.241799 L-Isoleucine + 0.00309647 5-Methyltetrahydrofolate + 0.0145475 dCTP + 0.0174954 TTP + 0.00309647 Siroheme + 0.0250106 Bactoprenyl diphosphate + 0.00309647 Fe2+ + 0.00309647 fe3 + 0.00309647 ACP + 0.00309647 2-Demethylmenaquinone 8 + 0.0250106 core oligosaccharide lipid A + 0.00309647 Menaquinone 8 + 0.010648 phosphatidylethanolamine dioctadecanoyl + 0.010648 Phosphatidylglycerol dioctadecanoyl + 0.00309647 Ubiquinone-8 + 0.0250106 Peptidoglycan polymer (n subunits) + 0.010648 Diisoheptadecanoylphosphatidylethanolamine + 0.010648 Dianteisoheptadecanoylphosphatidylethanolamine + 0.010648 Diisoheptadecanoylphosphatidylglycerol + 0.010648 Dianteisoheptadecanoylphosphatidylglycerol + 0.010648 Stearoylcardiolipin (B. subtilis) + 0.010648 Isoheptadecanoylcardiolipin (B. subtilis) + 0.010648 Anteisoheptadecanoylcardiolipin (B. subtilis) + Protein biosynthesis + DNA replication + RNA transcription → 40 ADP + 39.9969 Phosphate + 0.484604 PPi + 40 H+ + 0.00309647 Dimethylbenzimidazole + 0.00309647 Cobinamide + Biomass + 0.00309647 apo-ACP + 0.0250106 Peptidoglycan polymer (n-1 subunits)  (cytosol)

18. Teichoic acid (glucose substituted) export, EC 3.6.3.40
   Prenol-45n teichoic acid-glucose substituted + Peptidoglycan polymer (n-1 subunits) ⇌ H+ + Undecaprenylphosphate + glycerol teichoic acid (n=45), linked, glucose substituted  (cytosol)
   Genes: UWK_RS11940 and UWK_RS09920 and UWK_RS11935 and UWK_RS09840

19. Teichoic acid (unsubstituted) export, EC 3.6.3.40
   Prenol-45n teichoic acid + Peptidoglycan polymer (n-1 subunits) ⇌ H+ + Undecaprenylphosphate + glycerol teichoic acid (n=45), linked, unsubstituted  (cytosol)
   Genes: UWK_RS11940 and UWK_RS09920 and UWK_RS11935 and UWK_RS09840

20. Teichoic acid (D-alanine substituted) export, EC 3.6.3.40
   Prenol-45n teichoic acid-alanine substituted + Peptidoglycan polymer (n-1 subunits) ⇌ H+ + Undecaprenylphosphate + glycerol teichoic acid (n=45), linked, D-ala substituted  (cytosol)
   Genes: UWK_RS11940 and UWK_RS09920 and UWK_RS11935 and UWK_RS09840

21. Peptidoglycan subunit synthesis
   Undecaprenyl-diphospho-N-acetylmuramoyl--N-acetylglucosamine-L-ala-D-glu-meso-2-6-diaminopimeloyl-D-ala-D-ala + Peptidoglycan polymer (n-1 subunits) ⇌ Bactoprenyl diphosphate + Peptidoglycan polymer (n subunits)  (cytosol)
   Genes: UWK_RS01370 and UWK_RS00020 and UWK_RS00180

22. isohexadecanoyl-Diacylglycerol kinase, EC 2.7.1.107
   ATP + 1,2-Diisohexadecanoyl-sn-glycerol ⇌ ADP + 1,2-diisohexadecanoyl-sn-glycerol 3-phosphate  (cytosol)
   Genes: UWK_RS08530

23. isohexadecanoyl-glycerol-3-phosphate O-acyltransferase, EC 2.3.1.15
   Glycerol-3-phosphate + fa6coa → CoA + 1-isohexadecanoyl-sn-glycerol 3-phosphate  (cytosol)
   Genes: UWK_RS04150 and UWK_RS12705

24. 14-methyl-pentadecanoyl-ACP:[acyl-carrier-protein] transferase, EC 2.3.1.0
   CoA + 2 H+ + 14-methyl-pentadecanoyl-ACP ⇌ fa6coa + ACP  (cytosol)
   Genes: UWK_RS16900 and UWK_RS09815

25. [Acyl-carrier-protein] acetyltransferase
   CoA + Myristoyl-ACP ⇌ Myristoyl-CoA + ACP  (cytosol)
   Genes: UWK_RS16900 and UWK_RS09815

26. myristoyl-glycerol-3-phosphate O-acyltransferase, EC 2.3.1.15
   Glycerol-3-phosphate + Myristoyl-CoA → CoA + 1-tetradecanoyl-sn-glycerol 3-phosphate  (cytosol)
   Genes: UWK_RS04150 and UWK_RS12705

27. myristoyl-1-acylglycerol-3-phosphate O-acyltransferase, EC 2.3.1.51
   H+ + Myristoyl-CoA + 1-tetradecanoyl-sn-glycerol 3-phosphate → CoA + 1,2-ditetradecanoyl-sn-glycerol 3-phosphate  (cytosol)
   Genes: UWK_RS00615 and UWK_RS03725

28. stearyl-ACP:[acyl-carrier-protein] transferase, EC 2.3.1.3
   CoA + H+ + Octodecanoyl-ACP ⇌ strcoa + ACP  (cytosol)
   Genes: UWK_RS16900 and UWK_RS09815

29. stearoyl-1-acylglycerol-3-phosphate O-acyltransferase, EC 2.3.1.51
   H+ + strcoa + 1-octadecanoyl-sn-glycerol 3-phosphate → CoA + 1,2-dioctadecanoyl-sn-glycerol 3-phosphate  (cytosol)
   Genes: UWK_RS00615 and UWK_RS03725

30. 13-methyl-tetra-decanoyl-ACP:[acyl-carrier-protein] transferase, EC 2.3.1.0
   CoA + 2 H+ + 13-methyl-tetra-decanoyl-ACP ⇌ fa3coa + ACP  (cytosol)
   Genes: UWK_RS16900 and UWK_RS09815

31. isopentadecanoyl-glycerol-3-phosphate O-acyltransferase, EC 2.3.1.15
   Glycerol-3-phosphate + fa3coa → CoA + 1-isopentadecanoyl-sn-glycerol 3-phosphate  (cytosol)
   Genes: UWK_RS04150 and UWK_RS12705

32. isopentadecanoyl-1-acylglycerol-3-phosphate O-acyltransferase, EC 2.3.1.51
   fa3coa + 1-isopentadecanoyl-sn-glycerol 3-phosphate → CoA + H+ + 1,2-diisopentadecanoyl-sn-glycerol 3-phosphate  (cytosol)
   Genes: UWK_RS00615 and UWK_RS03725

33. isopentadecanoyl-Diacylglycerol kinase, EC 2.7.1.107
   ATP + 1,2-Diisopentadecanoyl-sn-glycerol ⇌ ADP + 1,2-diisopentadecanoyl-sn-glycerol 3-phosphate  (cytosol)
   Genes: UWK_RS08530

34. isopentadecanoyl-phosphatidate cytidylyltransferase, EC 2.7.7.41
   CTP + 1,2-diisopentadecanoyl-sn-glycerol 3-phosphate ⇌ PPi + H+ + CDP-1,2-diisopentadecanoylglycerol  (cytosol)
   Genes: UWK_RS18220 and UWK_RS18540

35. isopentadecanoyl-CDPdiacylglycerol:sn-glycerol-3-phosphate 3-phosphatidyltransferase, EC 2.7.8.5
   Glycerol-3-phosphate + CDP-1,2-diisopentadecanoylglycerol ⇌ CMP + Diisopentadecanoylphosphatidylglycerophosphate  (cytosol)
   Genes: UWK_RS03405 and UWK_RS04410

36. isopentadecanoyl-Phosphatidylglycerophosphate phosphohydrolase, EC 3.1.3.27
   H2O + Diisopentadecanoylphosphatidylglycerophosphate → Phosphate + H+ + Diisopentadecanoylphosphatidylglycerol  (cytosol)
   Genes: UWK_RS04170

37. isopentadecanoyl-CDPdiacylglycerol-serine O-phosphatidyltransferase, EC 2.7.8.8
   L-Serine + CDP-1,2-diisopentadecanoylglycerol → CMP + 2 H+ + Diisopentadecanoylphosphatidylserine  (cytosol)
   Genes: UWK_RS12840 and UWK_RS13690

38. isopentadecanoyl-phosphatidylserine decarboxylase, EC 4.1.1.65
   2 H+ + Diisopentadecanoylphosphatidylserine ⇌ CO2 + Diisopentadecanoylphosphatidylethanolamine  (cytosol)
   Genes: UWK_RS12845

39. 2-methylbutanoyl-CoA:[acyl-carrier-protein] transferase, EC 2.3.1.0
   2-Methylbutyryl-CoA + ACP ⇌ CoA + H+ + 2-methylbutyryl-ACP  (cytosol)
   Genes: UWK_RS16900 and UWK_RS09815

40. 4-methyl-3-oxo-hexanoyl-ACP:malonyl-[acyl-carrier-protein] C-acyltransferase (decarboxylating), EC 2.3.1.0
   Malonyl-acyl-carrierprotein- + 2-methylbutyryl-ACP → CO2 + ACP + 4-methyl-3-oxo-hexanoyl-ACP  (cytosol)
   Genes: UWK_RS00725 and UWK_RS14745 and UWK_RS12740 and UWK_RS12710 and UWK_RS00730

41. 2-methylpropionyl-CoA:[acyl-carrier-protein] transferase, EC 2.3.1.0
   Isobutyryl-CoA + ACP ⇌ CoA + H+ + isobutyryl-ACP  (cytosol)
   Genes: UWK_RS16900 and UWK_RS09815

42. 2-methylpropionyl-ACP:malonyl-[acyl-carrier-protein] C-acyltransferase (decarboxylating), EC 2.3.1.0
   Malonyl-acyl-carrierprotein- + isobutyryl-ACP → CO2 + ACP + 4-methyl-3-oxo-pentanoyl-ACP  (cytosol)
   Genes: UWK_RS00725 and UWK_RS14745 and UWK_RS12740 and UWK_RS12710 and UWK_RS00730

43. 14-methyl-hexa-decanoyl-ACP:[acyl-carrier-protein] transferase, EC 2.3.1.0
   CoA + 2 H+ + 14-methyl-hexa-decanoyl-ACP ⇌ fa12coa + ACP  (cytosol)
   Genes: UWK_RS16900 and UWK_RS09815

44. anteisoheptadecanoyl-1-acylglycerol-3-phosphate O-acyltransferase, EC 2.3.1.51
   fa12coa + 1-anteisoheptadecanoyl-sn-glycerol 3-phosphate → CoA + H+ + 1,2-dianteisoheptadecanoyl-sn-glycerol 3-phosphate  (cytosol)
   Genes: UWK_RS00615 and UWK_RS03725

45. anteisoheptadecanoyl-Diacylglycerol kinase, EC 2.7.1.107
   ATP + 1,2-Dianteisoheptadecanoyl-sn-glycerol ⇌ ADP + 1,2-dianteisoheptadecanoyl-sn-glycerol 3-phosphate  (cytosol)
   Genes: UWK_RS08530

46. anteisoheptadecanoyl-phosphatidate cytidylyltransferase, EC 2.7.7.41
   CTP + 1,2-dianteisoheptadecanoyl-sn-glycerol 3-phosphate ⇌ PPi + H+ + CDP-1,2-dianteisoheptadecanoylglycerol  (cytosol)
   Genes: UWK_RS18220 and UWK_RS18540

47. anteisoheptadecanoyl-CDPdiacylglycerol-serine O-phosphatidyltransferase, EC 2.7.8.8
   L-Serine + CDP-1,2-dianteisoheptadecanoylglycerol → CMP + 2 H+ + Dianteisoheptadecanoylphosphatidylserine  (cytosol)
   Genes: UWK_RS12840 and UWK_RS13690

48. anteisoheptadecanoyl-phosphatidylserine decarboxylase, EC 4.1.1.65
   2 H+ + Dianteisoheptadecanoylphosphatidylserine ⇌ CO2 + Dianteisoheptadecanoylphosphatidylethanolamine  (cytosol)
   Genes: UWK_RS12845

49. anteisoheptadecanoyl-CDPdiacylglycerol:sn-glycerol-3-phosphate 3-phosphatidyltransferase, EC 2.7.8.5
   Glycerol-3-phosphate + CDP-1,2-dianteisoheptadecanoylglycerol ⇌ CMP + Dianteisoheptadecanoylphosphatidylglycerophosphate  (cytosol)
   Genes: UWK_RS04410 and UWK_RS03405

50. anteisoheptadecanoyl-Phosphatidylglycerophosphate phosphohydrolase, EC 3.1.3.27
   H2O + Dianteisoheptadecanoylphosphatidylglycerophosphate → Phosphate + H+ + Dianteisoheptadecanoylphosphatidylglycerol  (cytosol)
   Genes: UWK_RS04170

51. anteisoheptadecanoyl-glycerol-3-phosphate O-acyltransferase, EC 2.3.1.15
   Glycerol-3-phosphate + fa12coa → CoA + 1-anteisoheptadecanoyl-sn-glycerol 3-phosphate  (cytosol)
   Genes: UWK_RS04150 and UWK_RS12705

52. 12-methyl-tetra-decanoyl-ACP:[acyl-carrier-protein] transferase, EC 2.3.1.0
   CoA + 2 H+ + 12-methyl-tetra-decanoyl-ACP ⇌ fa4coa + ACP  (cytosol)
   Genes: UWK_RS16900 and UWK_RS09815

53. anteisopentadecanoyl-glycerol-3-phosphate O-acyltransferase, EC 2.3.1.15
   Glycerol-3-phosphate + fa4coa → CoA + 1-anteisopentadecanoyl-sn-glycerol 3-phosphate  (cytosol)
   Genes: UWK_RS04150 and UWK_RS12705

54. anteisopentadecanoyl-1-acylglycerol-3-phosphate O-acyltransferase, EC 2.3.1.51
   fa4coa + 1-anteisopentadecanoyl-sn-glycerol 3-phosphate → CoA + H+ + 1,2-dianteisopentadecanoyl-sn-glycerol 3-phosphate  (cytosol)
   Genes: UWK_RS00615 and UWK_RS03725

55. anteisopentadecanoyl-phosphatidate cytidylyltransferase, EC 2.7.7.41
   CTP + 1,2-dianteisopentadecanoyl-sn-glycerol 3-phosphate ⇌ PPi + H+ + CDP-1,2-dianteisopentadecanoylglycerol  (cytosol)
   Genes: UWK_RS18220 and UWK_RS18540

56. anteisopentadecanoyl-CDPdiacylglycerol-serine O-phosphatidyltransferase, EC 2.7.8.8
   L-Serine + CDP-1,2-dianteisopentadecanoylglycerol → CMP + 2 H+ + Dianteisopentadecanoylphosphatidylserine  (cytosol)
   Genes: UWK_RS12840 and UWK_RS13690

57. anteisopentadecanoyl-phosphatidylserine decarboxylase, EC 4.1.1.65
   2 H+ + Dianteisopentadecanoylphosphatidylserine ⇌ CO2 + Dianteisopentadecanoylphosphatidylethanolamine  (cytosol)
   Genes: UWK_RS12845

58. anteisopentadecanoyl-CDPdiacylglycerol:sn-glycerol-3-phosphate 3-phosphatidyltransferase, EC 2.7.8.5
   Glycerol-3-phosphate + CDP-1,2-dianteisopentadecanoylglycerol ⇌ CMP + Dianteisopentadecanoylphosphatidylglycerophosphate  (cytosol)
   Genes: UWK_RS04410 and UWK_RS03405

59. anteisopentadecanoyl-Phosphatidylglycerophosphate phosphohydrolase, EC 3.1.3.27
   H2O + Dianteisopentadecanoylphosphatidylglycerophosphate → Phosphate + H+ + Dianteisopentadecanoylphosphatidylglycerol  (cytosol)
   Genes: UWK_RS04170

60. anteisopentadecanoyl-Diacylglycerol kinase, EC 2.7.1.107
   ATP + 1,2-Dianteisopentadecanoyl-sn-glycerol ⇌ ADP + 1,2-dianteisopentadecanoyl-sn-glycerol 3-phosphate  (cytosol)
   Genes: UWK_RS08530

61. 12-methyl-tridecanoyl-ACP:[acyl-carrier-protein] transferase, EC 2.3.1.0
   CoA + 2 H+ + 12-methyl-tridecanoyl-ACP ⇌ fa1coa + ACP  (cytosol)
   Genes: UWK_RS16900 and UWK_RS09815

62. isotetradecanoyl-1-acylglycerol-3-phosphate O-acyltransferase, EC 2.3.1.51
   fa1coa + 1-isotetradecanoyl-sn-glycerol 3-phosphate → CoA + H+ + 1,2-diisotetradecanoyl-sn-glycerol 3-phosphate  (cytosol)
   Genes: UWK_RS00615 and UWK_RS03725

63. isotetradecanoyl-phosphatidate cytidylyltransferase, EC 2.7.7.41
   CTP + 1,2-diisotetradecanoyl-sn-glycerol 3-phosphate ⇌ PPi + H+ + CDP-1,2-diisotetradecanoylglycerol  (cytosol)
   Genes: UWK_RS18220 and UWK_RS18540

64. isotetradecanoyl-CDPdiacylglycerol-serine O-phosphatidyltransferase, EC 2.7.8.8
   L-Serine + CDP-1,2-diisotetradecanoylglycerol → CMP + 2 H+ + Diisotetradecanoylphosphatidylserine  (cytosol)
   Genes: UWK_RS12840 and UWK_RS13690

65. isotetradecanoyl-phosphatidylserine decarboxylase, EC 4.1.1.65
   2 H+ + Diisotetradecanoylphosphatidylserine ⇌ CO2 + Diisotetradecanoylphosphatidylethanolamine  (cytosol)
   Genes: UWK_RS12845

66. isotetradecanoyl-CDPdiacylglycerol:sn-glycerol-3-phosphate 3-phosphatidyltransferase, EC 2.7.8.5
   Glycerol-3-phosphate + CDP-1,2-diisotetradecanoylglycerol ⇌ CMP + Diisotetradecanoylphosphatidylglycerophosphate  (cytosol)
   Genes: UWK_RS03405 and UWK_RS04410

67. isotetradecanoyl-Phosphatidylglycerophosphate phosphohydrolase, EC 3.1.3.27
   H2O + Diisotetradecanoylphosphatidylglycerophosphate → Phosphate + H+ + Diisotetradecanoylphosphatidylglycerol  (cytosol)
   Genes: UWK_RS04170

68. isotetradecanoyl-Diacylglycerol kinase, EC 2.7.1.107
   ATP + 1,2-Diisotetradecanoyl-sn-glycerol ⇌ ADP + 1,2-diisotetradecanoyl-sn-glycerol 3-phosphate  (cytosol)
   Genes: UWK_RS08530

69. isotetradecanoyl-glycerol-3-phosphate O-acyltransferase, EC 2.3.1.15
   Glycerol-3-phosphate + fa1coa → CoA + 1-isotetradecanoyl-sn-glycerol 3-phosphate  (cytosol)
   Genes: UWK_RS04150 and UWK_RS12705

70. 15-methyl-hexa-decanoyl-ACP:[acyl-carrier-protein] transferase, EC 2.3.1.0
   CoA + 2 H+ + 15-methyl-hexa-decanoyl-ACP ⇌ fa11coa + ACP  (cytosol)
   Genes: UWK_RS16900 and UWK_RS09815

71. isoheptadecanoyl-glycerol-3-phosphate O-acyltransferase, EC 2.3.1.15
   Glycerol-3-phosphate + fa11coa → CoA + 1-isoheptadecanoyl-sn-glycerol 3-phosphate  (cytosol)
   Genes: UWK_RS04150 and UWK_RS12705

72. isoheptadecanoyl-1-acylglycerol-3-phosphate O-acyltransferase, EC 2.3.1.51
   fa11coa + 1-isoheptadecanoyl-sn-glycerol 3-phosphate → CoA + H+ + 1,2-diisoheptadecanoyl-sn-glycerol 3-phosphate  (cytosol)
   Genes: UWK_RS00615 and UWK_RS03725

73. isoheptadecanoyl-Diacylglycerol kinase, EC 2.7.1.107
   ATP + 1,2-Diisoheptadecanoyl-sn-glycerol ⇌ ADP + 1,2-diisoheptadecanoyl-sn-glycerol 3-phosphate  (cytosol)
   Genes: UWK_RS08530

74. isoheptadecanoyl-phosphatidate cytidylyltransferase, EC 2.7.7.41
   CTP + 1,2-diisoheptadecanoyl-sn-glycerol 3-phosphate ⇌ PPi + H+ + CDP-1,2-diisoheptadecanoylglycerol  (cytosol)
   Genes: UWK_RS18220 and UWK_RS18540

75. isoheptadecanoyl-CDPdiacylglycerol-serine O-phosphatidyltransferase, EC 2.7.8.8
   L-Serine + CDP-1,2-diisoheptadecanoylglycerol → CMP + 2 H+ + Diisoheptadecanoylphosphatidylserine  (cytosol)
   Genes: UWK_RS12840 and UWK_RS13690

76. isoheptadecanoyl-phosphatidylserine decarboxylase, EC 4.1.1.65
   2 H+ + Diisoheptadecanoylphosphatidylserine ⇌ CO2 + Diisoheptadecanoylphosphatidylethanolamine  (cytosol)
   Genes: UWK_RS12845

77. isoheptadecanoyl-CDPdiacylglycerol:sn-glycerol-3-phosphate 3-phosphatidyltransferase, EC 2.7.8.5
   Glycerol-3-phosphate + CDP-1,2-diisoheptadecanoylglycerol ⇌ CMP + Diisoheptadecanoylphosphatidylglycerophosphate  (cytosol)
   Genes: UWK_RS04410 and UWK_RS03405

78. isoheptadecanoyl-Phosphatidylglycerophosphate phosphohydrolase, EC 3.1.3.27
   H2O + Diisoheptadecanoylphosphatidylglycerophosphate → Phosphate + H+ + Diisoheptadecanoylphosphatidylglycerol  (cytosol)
   Genes: UWK_RS04170

79. 3-methylbutanoyl-CoA:[acyl-carrier-protein] transferase, EC 2.3.1.0
   Isovaleryl-CoA + ACP ⇌ CoA + H+ + isovaleryl-ACP  (cytosol)
   Genes: UWK_RS16900 and UWK_RS09815

80. 3-methylbutanoyl-ACP:malonyl-[acyl-carrier-protein] C-acyltransferase (decarboxylating), EC 2.3.1.0
   Malonyl-acyl-carrierprotein- + isovaleryl-ACP → CO2 + ACP + 5-methyl-3-oxo-hexanoyl-ACP  (cytosol)
   Genes: UWK_RS00725 and UWK_RS14745 and UWK_RS12740 and UWK_RS12710 and UWK_RS00730

81. 5-methyl-3-oxo-hexanoyl-ACP:NADP+ oxidoreductase, EC 1.1.1.0
   NADPH + H+ + 5-methyl-3-oxo-hexanoyl-ACP ⇌ NADP + 5-methyl-3-hydroxy-hexanoyl-ACP  (cytosol)
   Genes: UWK_RS11540 and UWK_RS12730 and UWK_RS14765 and UWK_RS00670

82. 5-methyl-3-hydroxy-hexanoyl-ACP hydro-lyase, EC 4.2.1.0
   5-methyl-3-hydroxy-hexanoyl-ACP → H2O + 5-methyl-trans-hex-2-enoyl-ACP  (cytosol)

83. 5-methyl-trans-hex-2-enoyl-ACP:NAD+ oxidoreductase (A-specific), EC 1.3.1.0
   NADH + H+ + 5-methyl-trans-hex-2-enoyl-ACP → NAD + 5-methyl-hexanoyl-ACP  (cytosol)
   Genes: UWK_RS04395

84. 5-methyl-hexanoyl-ACP:malonyl-[acyl-carrier-protein] C-acyltransferase (decarboxylating), EC 2.3.1.0
   Malonyl-acyl-carrierprotein- + 5-methyl-hexanoyl-ACP → CO2 + ACP + 7-methyl-3-oxo-octanoyl-ACP  (cytosol)
   Genes: UWK_RS00725 and UWK_RS14745 and UWK_RS12740 and UWK_RS12710 and UWK_RS00730

85. 7-methyl-3-oxo-octanoyl-ACP:NADP+ oxidoreductase, EC 1.1.1.0
   NADPH + H+ + 7-methyl-3-oxo-octanoyl-ACP ⇌ NADP + 7-methyl-3-hydroxy-octanoyl-ACP  (cytosol)
   Genes: UWK_RS11540 and UWK_RS12730 and UWK_RS14765 and UWK_RS00670

86. 7-methyl-3-hydroxy-octanoyl-ACP hydro-lyase, EC 4.2.1.0
   7-methyl-3-hydroxy-octanoyl-ACP → H2O + 7-methyl-trans-oct-2-enoyl-ACP  (cytosol)

87. 7-methyl-trans-oct-2-enoyl-ACP:NAD+ oxidoreductase (A-specific), EC 1.3.1.0
   NADH + H+ + 7-methyl-trans-oct-2-enoyl-ACP → NAD + 7-methyl-octanoyl-ACP  (cytosol)
   Genes: UWK_RS04395

88. 7-methyl-octanoyl-ACP:malonyl-[acyl-carrier-protein] C-acyltransferase (decarboxylating), EC 2.3.1.0
   Malonyl-acyl-carrierprotein- + 7-methyl-octanoyl-ACP → CO2 + ACP + 9-methyl-3-oxo-decanoyl-ACP  (cytosol)
   Genes: UWK_RS00725 and UWK_RS14745 and UWK_RS12740 and UWK_RS12710 and UWK_RS00730

89. 9-methyl-3-oxo-decanoyl-ACP:NADP+ oxidoreductase, EC 1.1.1.0
   NADPH + H+ + 9-methyl-3-oxo-decanoyl-ACP ⇌ NADP + 9-methyl-3-hydroxy-decanoyl-ACP  (cytosol)
   Genes: UWK_RS11540 and UWK_RS12730 and UWK_RS14765 and UWK_RS00670

90. 9-methyl-3-hydroxy-decanoyl-ACP hydro-lyase, EC 4.2.1.0
   9-methyl-3-hydroxy-decanoyl-ACP → H2O + 9-methyl-trans-dec-2-enoyl-ACP  (cytosol)

91. 9-methyl-trans-dec-2-enoyl-ACP:NAD+ oxidoreductase (A-specific), EC 1.3.1.0
   NADH + H+ + 9-methyl-trans-dec-2-enoyl-ACP → NAD + 9-methyl-decanoyl-ACP  (cytosol)
   Genes: UWK_RS04395

92. 9-methyl-decanoyl-ACP:malonyl-[acyl-carrier-protein] C-acyltransferase (decarboxylating), EC 2.3.1.0
   Malonyl-acyl-carrierprotein- + 9-methyl-decanoyl-ACP → CO2 + ACP + 11-methyl-3-oxo-dodecanoyl-ACP  (cytosol)
   Genes: UWK_RS00725 and UWK_RS14745 and UWK_RS12740 and UWK_RS12710 and UWK_RS00730

93. 11-methyl-3-oxo-dodecanoyl-ACP:NADP+ oxidoreductase, EC 1.1.1.0
   NADPH + H+ + 11-methyl-3-oxo-dodecanoyl-ACP ⇌ NADP + 11-methyl-3-hydroxy-dodecanoyl-ACP  (cytosol)
   Genes: UWK_RS11540 and UWK_RS12730 and UWK_RS14765 and UWK_RS00670

94. 11-methyl-3-hydroxy-dodecanoyl-ACP hydro-lyase, EC 4.2.1.0
   11-methyl-3-hydroxy-dodecanoyl-ACP → H2O + 11-methyl-trans-dodec-2-enoyl-ACP  (cytosol)

95. 11-methyl-trans-dodec-2-enoyl-ACP:NAD+ oxidoreductase (A-specific), EC 1.3.1.0
   NADH + H+ + 11-methyl-trans-dodec-2-enoyl-ACP → NAD + 11-methyl-dodecanoyl-ACP  (cytosol)
   Genes: UWK_RS04395

96. 11-methyl-dodecanoyl-ACP:malonyl-[acyl-carrier-protein] C-acyltransferase (decarboxylating), EC 2.3.1.0
   Malonyl-acyl-carrierprotein- + 11-methyl-dodecanoyl-ACP → CO2 + ACP + 13-methyl-3-oxo-tetra-decanoyl-ACP  (cytosol)
   Genes: UWK_RS00725 and UWK_RS14745 and UWK_RS12740 and UWK_RS12710 and UWK_RS00730

97. 13-methyl-3-oxo-tetra-decanoyl-ACP:NADP+ oxidoreductase, EC 1.1.1.0
   NADPH + H+ + 13-methyl-3-oxo-tetra-decanoyl-ACP ⇌ NADP + 13-methyl-3-hydroxy-tetra-decanoyl-ACP  (cytosol)
   Genes: UWK_RS11540 and UWK_RS12730 and UWK_RS14765 and UWK_RS00670

98. 13-methyl-3-hydroxy-tetra-decanoyl-ACP hydro-lyase, EC 4.2.1.0
   13-methyl-3-hydroxy-tetra-decanoyl-ACP → H2O + 13-methyl-trans-tetra-dec-2-enoyl-ACP  (cytosol)

99. 13-methyl-trans-tetra-dec-2-enoyl-ACP:NAD+ oxidoreductase (A-specific), EC 1.3.1.0
   NADH + H+ + 13-methyl-trans-tetra-dec-2-enoyl-ACP → NAD + 13-methyl-tetra-decanoyl-ACP  (cytosol)
   Genes: UWK_RS04395

100. 13-methyl-tetra-decanoyl-ACP:malonyl-[acyl-carrier-protein] C-acyltransferase (decarboxylating), EC 2.3.1.0
   Malonyl-acyl-carrierprotein- + 13-methyl-tetra-decanoyl-ACP → CO2 + ACP + 15-methyl-3-oxo-hexa-decanoyl-ACP  (cytosol)
   Genes: UWK_RS00725 and UWK_RS14745 and UWK_RS12740 and UWK_RS12710 and UWK_RS00730